ceramide de novo biosynthesis in Ectocarpus
Subsystem of 16bestgem Ectocarpus sp7, a genome-scale metabolic model of Ectocarpus. It holds 3 reactions and 9 genes.

- L-serine + palmitoyl-CoA + H+ -> 3-dehydrosphinganine + CoA + CO2 in the cytosol. Palmitoyl-CoA:L-serine C-palmitoyltransferase (decarboxylating), encoded by (Ec_24_002690_1) or (Ec_11_004190_1).
- 3-dehydrosphinganine + NADPH + H+ -> sphinganine + NADP+ in the cytosol. Sphinganine:NADP+ 3-oxidoreductase, encoded by (Ec_19_004260_1) or (Ec_01_005600_1).
- an acyl-CoA + sphinganine -> a dihydroceramide + CoA + H+ in the cytosol. RXN-7792, encoded by (Ec_07_003350_1) or (Ec_26_006330_3 and Ec_26_006330_2 and Ec_26_006320_1 and Ec_26_006330_4).